1328.20 (emmamglass/ProbioticsAndWomensHealth), a genome-scale metabolic model of Streptococcus anginosus: subsystems with one or two reactions
The model file names no subsystems; reactions are grouped by the subsystem or pathway that their identifiers have in BiGG, VMH, KEGG or MetaCyc, so a group may be only a fragment of its pathway.
Identifiers like fnu:FN1094 are KEGG genes, often of other species, which seem to stand in for this genome's matching genes.

N-Glycan biosynthesis
1. GDPmannose:dolichyl-phosphate O-beta-D-mannosyltransferase (rxn05918_c), EC 2.4.1.83
   GDP-mannose + Dolichyl phosphate + H+ <-> Dolichyl phosphate D-mannose + GDP  (cytosol)
   Genes: fnu:FN1094 or mag:amb1082 or mif:Metin_0396 or chm:B842_06920

Biotin metabolism
1. Biotin:CoA ligase (AMP-forming) (rxn00792_c), EC 6.2.1.11, 6.3.4.10, 6.3.4.11
   BIOT + ATP -> Biotinyl-5-AMP + PPi  (cytosol)
   Genes: sang:SAIN_1056 or wci:WS105_0555
2. Biotinyl-5'-AMP:apo-[carboxylase] ligase (AMP-forming) (rxn06864_c), EC 6.3.4.10, 6.3.4.11, 6.3.4.15
   Apo-[carboxylase] + Biotinyl-5-AMP <-> AMP + Holo-[carboxylase] + 2 H+  (cytosol)
   Genes: sang:SAIN_1056 or wci:WS105_0555

Styrene degradation
1. Acrylamidase (rxn38278_c), EC 3.5.1.4
   Acrylamide + H2O -> Acrylate + NH3  (cytosol)
   Genes: lagg:B0E33_10030 or fbt:D770_25305

Aminoacyl-tRNA biosynthesis
1. Glu-Trna(Gln):L-Glutamine Amido-Ligase(Adp-Forming) (rxn10534_c), EC 6.3.5.7
   Glu-tRNA(Gln) + H2O + ATP + L-Glutamine <-> Gln-tRNA(Gln) + ADP + Phosphate + L-Glutamate + H+  (cytosol)
   Genes: sang:SAIN_1422 or sang:SAIN_1421 or ert:EUR_22340 or sang:SAIN_1423
2. Asp-tRNA(Asn):L-glutamine amido-ligase (ADP-forming) (rxn11595_c), EC 6.3.5.6
   Asn-tRNA(Asn) + ADP + Phosphate + L-Glutamate + 2 H+ <-> Asp-tRNA(Asn) + H2O + ATP + L-Glutamine  (cytosol)
   Genes: sang:SAIN_1422 or sang:SAIN_1421 or ert:EUR_22340 or sang:SAIN_1423

Cyanoamino acid metabolism
1. (R)-Prunasin beta-D-glucohydrolase (rxn15343_c), EC 3.2.1.118
   H2O + (R)-Prunasin <-> Mandelonitrile + ALPHA-D-GLUCOSE  (cytosol)
   Genes: noa:BKM31_32915 or mfol:DXT68_14260
2. amygdalin beta-glucosidase (rxn15387_c), EC 3.2.1.117
   (R)-Prunasin + ALPHA-D-GLUCOSE <-> (R)-Amygdalin + H2O  (cytosol)
   Genes: noa:BKM31_32915 or mfol:DXT68_14260

Phenylpropanoid biosynthesis
1. Beta-D-Glucosyl-2-Coumarinate Glucohydrolase (rxn33569_c), EC 3.2.1.21
   beta-D-Glucosyl-2-coumarinate + H2O <-> beta-D-Glucose + 2-Coumarinate  (cytosol)
   Genes: noa:BKM31_32915 or mfol:DXT68_14260
2. S-Adenosyl-L-Methionine:Caffeoyl-Coa 3-O-Methyltransferase (rxn33703_c), EC 2.1.1.104
   5-Hydroxyferuloyl-CoA + S-Adenosyl-L-methionine <-> Sinapoyl-CoA + S-Adenosyl-homocysteine + H+  (cytosol)
   Genes: sgn:SGRA_1551

Biosynthesis of vancomycin group antibiotics
1. rxn04482 (rxn04482_c)
   (S)-4-Hydroxymandelate + FMN <-> FMNH2 + 4-Hydroxybenzoylformate  (cytosol)
   Genes: noe:CLI64_13360

Phosphonate and phosphinate metabolism
1. acetyl-CoA:demethylphosphinothricin N-acetyltransferase (rxn14043_c), EC 2.3.1.-, 2.3.1.183
   Demethylphosphinothricin + Acetyl-CoA <-> N-Adpt + CoA + H+  (cytosol)
   Genes: sxi:SXIM_43020

Pentose and glucuronate interconversions
1. GALU (rxn38117_c), EC 2.7.7.9
   UTP + Glucose-1-phosphate <-> PPi + UDP-glucose  (cytosol)
   Genes: sang:SAIN_1619
2. D-xylose:NADP+ 1-oxidoreductase (rxn15188_c), EC 1.1.1.179
   beta-D-Xylose + NADP <-> D-Xylonolactone + NADPH + H+  (cytosol)
   Genes: pkb:B4V02_20495

molybdenum cofactor biosynthesis
1. Adenylyl-Molybdopterin:Molybdate Molybdate Transferase (Amp-Forming) (rxn16583_c), EC 2.10.1.1
   Molybdate + 5'-O-{[({[(5aR,8R,9aR)-2-amino-4-oxo-6-sulfanyl-7-sulfido-3,5,5a,8,9a,10-hexahydro-4H-pyrano[3,2-g]pteridin-8-yl]methoxy}phosphinato)oxy]phosphinato}adenosine + H+ <-> Mo-molybdopterin + H2O + AMP  (cytosol)
   Genes: aai:AARI_04680 or iva:Isova_2221

lactose degradation II
1. 3-Ketolactose Hydrolase (rxn38162_c), EC 3.2.1.23
   3-Ketolactose + H2O <-> 3-Keto-beta-D-galactose + beta-D-Glucose  (cytosol)
   Genes: fpal:HYN49_04050

Lysine degradation
1. Butanoyl-CoA:acetoacetate CoA-transferase (rxn00994_c), EC 2.8.3.9
   Acetoacetate + Butyryl-CoA <-> Acetoacetyl-CoA + Butyrate  (cytosol)
   Genes: sang:SAIN_0966 or sang:SAIN_0967

fatty acid beta-oxidation II (peroxisome)
1. Acyl-Coa Oxidase (rxn35693_c), EC 1.3.3.6
   Hexanoyl-CoA + O2 -> (2E)-Hexenoyl-CoA + H2O2  (cytosol)
   Genes: jpo:G7058_07200

cyclic 2,3-bisphosphoglycerate biosynthesis
1. 2-phosphoglycerate kinase (rxn01926_c), EC 2.7.2.-
   ATP + 2-Phospho-D-glycerate <-> DPG + ADP + H+  (cytosol)
   Genes: cgw:UR58_C0001G0492

glycerol degradation V
1. Phosphoenolpyruvate:glycerone phosphotransferase (rxn00745_c), EC 2.7.1.121
   Phosphoenolpyruvate + Glycerone -> Pyruvate + Glycerone-phosphate  (cytosol)
   Genes: smx:SM11_pD1305 or sang:SAIN_0062 or spei:EHW89_00330 or cai:Caci_1098 or sang:SAIN_0064

Xylene degradation
1. 2-Hydroxy-5-Methyl-Cis,Cis-Muconate 2-Oxo-5-Methyl-Cis-Muconate Isomerase (rxn03690_c), EC 5.3.2.-
   2-Hydroxy-5-methyl-cis,cis-muconate <-> 2-Oxo-5-methyl-cis-muconate  (cytosol)
   Genes: sang:SAIN_0932

Biosynthesis of unsaturated fatty acids
1. rxn07573 (rxn07573_c), EC 1.1.1.-
   3-Oxostearoyl-CoA + NADPH + H+ <-> 3-Hydroxystearoyl-CoA + NADP  (cytosol)
   Genes: sans:DK43_08730 or sang:SAIN_0512 or sti:Sthe_0394

Histidine metabolism
1. HISTIDPHOS-RXN (rxn30698_c), EC 3.1.3.15
   L-histidinol-phosphate + H2O -> L-Histidinol + Phosphate  (cytosol)
   Genes: sang:SAIN_1000

Carbon fixation in photosynthetic organisms
1. Transketolase, Putative (rxn31366_c), EC 2.2.1.1
   D-fructose-6-phosphate + Glyceraldehyde3-phosphate <-> D-Xylulose5-phosphate + D-Erythrose4-phosphate  (cytosol)
   Genes: sang:SAIN_0204 or apv:Apar_0129
2. Sedoheptulose 1,7-Bisphosphate D-Glyceraldehyde-3-Phosphate-Lyase (rxn31868_c), EC 4.1.2.-, 4.1.2.13
   D-Erythrose4-phosphate + Glycerone-phosphate <-> Sedoheptulose 1,7-bisphosphate  (cytosol)
   Genes: sang:SAIN_0315

Caprolactam degradation
1. N-cyclohexylformamide hydro-lyase (rxn04023_c), EC 4.2.1.103
   N-Cyclohexylformamide + H+ <-> Cyclohexyl isocyanide + H2O  (cytosol)
   Genes: sig:N596_05725

Carbon fixation pathways in prokaryotes
1. Propanoyl-Coa:Nadp+ 2-Oxidoreductase, Nucleus (rxn35427_c), EC 1.3.1.-, 1.3.1.84
   Propionyl-CoA + NADP <-> Acrylyl-CoA + NADPH + H+  (cytosol)
   Genes: niy:FQ775_13560
2. Nadh-Dependent Fumarate Reductase (rxn27866_c), EC 1.3.1.6
   NAD + Succinate <-> NADH + H+ + Fumarate  (cytosol)
   Genes: aae:aq_835

Lipopolysaccharide biosynthesis
1. CTP:3-deoxy-D-manno-octulosonate cytidylyltransferase (rxn02405_c), EC 2.7.7.38
   KDO + CTP -> CMP-KDO + PPi + H+  (cytosol)
   Genes: lyj:FKV23_08795
2. Udp-2,3-Bis(3-Hydroxytetradecanoyl)Glucosamine:2,3-Bis-(3-Hydroxytetradecanoyl)-Alpha-D-Glucosaminyl-1-Phosphate 2,3-Bis(3-Hydroxytetradecanoyl)-Glucosaminyltransferase (rxn03159_c), EC 2.4.1.182
   UDP-2,3-bis(3-hydroxytetradecanoyl)glucosamine + Lipid X <-> Lipid A disaccharide + UDP  (cytosol)
   Genes: bacc:BRDCF_p905

pyruvate fermentation to acetate and lactate I
1. Pyruvate Dehydrogenase (rxn30418_c), EC 1.2.1.-, 1.2.1.M10, 1.2.4.1
   NAD + CoA + Pyruvate <-> NADH + CO2 + Acetyl-CoA  (cytosol)
   Genes: sang:SAIN_0950 or sang:SAIN_0951 or sang:SAIN_0949 or sans:DK43_05535

Chloroalkane and chloroalkene degradation
1. cis-3-Chloro-2-propene-1-ol:NAD+ oxidoreductase (rxn14089_c), EC 1.1.1.1
   cis-3-Chloro-2-propene-1-ol + NAD <-> cis-3-Chloroallyl aldehyde + NADH + H+  (cytosol)
   Genes: sang:SAIN_0082 or sang:SAIN_0081 or srat:FY406_08510

Naphthalene degradation
1. Alcohol:Nad+ Oxidoreductase (rxn31891_c), EC 1.1.1.1
   (2-Naphthyl)methanol + NAD <-> 2-Naphthaldehyde + NADH + H+  (cytosol)
   Genes: sang:SAIN_0082 or sang:SAIN_0081 or srat:FY406_08510
2. 1-Hydroxymethylnaphthalene:Nad+ Oxidoreductase (rxn04726_c), EC 1.1.1.1
   1-Naphthalenemethanol + NAD <-> 1-Naphthaldehyde + NADH + H+  (cytosol)
   Genes: sang:SAIN_0082 or sang:SAIN_0081 or srat:FY406_08510

Tyrosine metabolism
1. 3,4-Dihydroxyphenylglycolaldehyde Reductase (rxn38318_c), EC 1.1.1.1
   3,4-Dihydroxymandelaldehyde + NADH + H+ <-> 3,4-Dihydroxyphenylethyleneglycol + NAD  (cytosol)
   Genes: sang:SAIN_0082 or sang:SAIN_0081 or srat:FY406_08510

Taurine and hypotaurine metabolism
1. Acetate Kinase (Ec:2.7.2.1) (rxn34299_c), EC 2.7.2.15
   ATP + Acetate <-> ADP + Acetylphosphate  (cytosol)
   Genes: sans:DK43_09095 or achr:C2U31_11105
2. Acetyl-Coa:Phosphate Acetyltransferase (rxn34298_c), EC 2.3.1.8
   Phosphate + Acetyl-CoA <-> CoA + Acetylphosphate  (cytosol)
   Genes: sang:SAIN_1103

Arachidonic acid metabolism
1. Glutathione: 15-HPETE oxidoreductase (rxn04841_c), EC 1.11.1.9
   15(S)-HPETE + 2 GSH -> Oxidized glutathione + 15(S)-HETE + H2O  (cytosol)
   Genes: hyz:AXW84_14840
2. Glutathione: 5-HPETE oxidoreductase (rxn04840_c), EC 1.11.1.9
   5(S)-HPETE + 2 GSH -> 5-HETE + H2O + Oxidized glutathione  (cytosol)
   Genes: hyz:AXW84_14840

superpathway of seleno-compound metabolism
1. O3-Acetyl-L-serine acetate-lyase (adding hydrogen sulfide) (rxn35480_c), EC 2.5.1.47
   O-Acetyl-L-serine + Selenide <-> Acetate + Selenocysteine  (cytosol)
   Genes: sang:SAIN_0421

Butirosin and neomycin biosynthesis
1. FMNH2:NAD+ oxidoreductase (rxn03974_c), EC 1.5.1.-, 1.5.1.29, 1.5.1.39
   NAD + FMNH2 <-> NADH + FMN + H+  (cytosol)
   Genes: lpw:LpgJCM5343_16810 or lpw:LpgJCM5343_16820
2. FMN reductase (rxn13939_c), EC 1.5.1.-, 1.5.1.29, 1.5.1.38
   NADPH + FMN + H+ <-> NADP + FMNH2  (cytosol)
   Genes: pib:BBD41_11770

acetyl-CoA fermentation to butanoate II
1. (S)-3-Hydroxybutanoyl-CoA:NADP+ oxidoreductase (rxn03861_c), EC 1.1.1.157, 1.1.1.36
   3-Hydroxybutanoyl-CoA + NADP <-> NADPH + H+ + Acetoacetyl-CoA  (cytosol)
   Genes: sans:DK43_05425

Biosynthesis of ansamycins
1. 1-deoxy-1-imino-D-erythrose 4-phosphate synthase (rxn38499_c), EC 2.2.1.1
   Aminofructose 6-phosphate + ribose-5-phosphate <-> Iminoerythrose 4-phosphate + Sedoheptulose7-phosphate  (cytosol)
   Genes: sang:SAIN_0204 or apv:Apar_0129

trehalose degradation I (low osmolarity)
1. R06113 (rxn15074_c), EC 3.2.1.122, 3.2.1.93
   H2O + Trehalose 6-phosphate <-> beta-D-Glucose + beta-D-Glucose 6-phosphate  (cytosol)
   Genes: sanc:SANR_0474

S-methyl-5'-thioadenosine degradation III
1. S-Methyl-5'-Thioadenosine Amidohydrolase (rxn16503_c), EC 3.5.4.31
   H2O + H+ + 5-Methylthioadenosine <-> 5'-Deoxy-5'-methylthioinosine + NH3  (cytosol)
   Genes: sang:SAIN_1600

Synthesis and degradation of ketone bodies
1. Hydroxymethylglutaryl Coa Synthase, Mitochondrial (rxn30395_c), EC 2.3.3.10, 4.1.3.5
   H2O + Acetyl-CoA + Acetoacetyl-CoA -> CoA + H+ + HMG-CoA  (cytosol)
   Genes: sang:SAIN_0169

Retinol metabolism
1. Retinol Dehydrogenase (rxn32074_c), EC 1.1.1.1, 1.1.1.105
   Retinol + NAD <-> Retinal + NADH + H+  (cytosol)
   Genes: srat:FY406_08510

Steroid hormone biosynthesis
1. Estrone 3-sulfate sulfohydrolase (rxn02798_c), EC 3.1.6.1, 3.1.6.2
   Estrone 3-sulfate + H2O -> Estrone + Sulfate + H+  (cytosol)
   Genes: vir:X953_15095

Glycosphingolipid biosynthesis - ganglio series
1. N-Acetyl-D-galactosaminyl-(N-acetylneuraminyl)-D-galactosyl-D- glucosylceramide N-acetylhexosaminohydrolase (rxn15478_c), EC 3.2.1.52
   GM2 + H2O <-> GM3 + N-Acetyl-beta-D-galactosamine  (cytosol)
   Genes: fbe:FF125_09250

enterobacterial common antigen biosynthesis
1. Udp-N-Acetyl-D-Glucosamine:Undecaprenyl-Phosphate N-Acetyl-D-Glucosamine Phosphotransferase (rxn08040_c), EC 2.7.8.33
   UDP-N-acetylglucosamine + Undecaprenylphosphate <-> Undecaprenyl diphospho N-acetyl-glucosamine + UMP  (cytosol)
   Genes: sang:SAIN_0336

beta-Alanine metabolism
1. 3-Hydroxypropionyl-CoA hydro-lyase (rxn32064_c), EC 4.2.1.116, 4.2.1.17
   3-Hydroxypropanoyl-CoA <-> H2O + Acrylyl-CoA  (cytosol)
   Genes: dex:HWD60_13890

unsaturated, even numbered fatty acid beta-oxidation
1. Atech2 (rxn32636_c), EC 4.2.1.119, 4.2.1.17, 4.2.1.55
   3-Hydroxybutanoyl-CoA <-> H2O + Crotonyl-CoA  (cytosol)
   Genes: dex:HWD60_13890

Ascorbate and aldarate metabolism
1. L-ascorbate 6-phosphate lactonase (rxn07492_c), EC 3.1.1.-
   L-Ascorbate 6-phosphate + H2O <-> 3-keto-L-gulonate-6-phosphate  (cytosol)
   Genes: sans:DK43_09040

cyanate degradation
1. Carbonic acid hydro-lyase (rxn37640_c), EC 4.2.1.1
   H+ + H2CO3 <-> H2O + CO2  (cytosol)
   Genes: alg:AQULUS_11450

Chlorocyclohexane and chlorobenzene degradation
1. Chloroacetic acid halidohydrolase (rxn03599_c), EC 3.8.1.2, 3.8.1.3
   Chloroacetic acid + H2O <-> Cl- + H+ + Glycolate  (cytosol)
   Genes: cdj:BFC22_05355

Lipoic acid metabolism
1. ATP:lipoate adenylyltransferase (rxn15699_c), EC 2.7.7.63
   (R)-Lipoic acid + ATP -> PPi + Lipoyl-AMP  (cytosol)
   Genes: sang:SAIN_0947
2. rxn07585 (rxn07585_c), EC 2.7.7.63
   Lipoyl-AMP + Apoprotein <-> Protein N6-(lipoyl)lysine + AMP + 2 H+  (cytosol)
   Genes: sang:SAIN_0947

superpathway of cytosolic glycolysis (plants), pyruvate dehydrogenase and TCA cycle
1. 2-Oxoglutarate dehydrogenase complex (rxn17745_c), EC 1.2.1.M9, 1.2.4.2, 1.8.1.4
   NAD + CoA + 2-Oxoglutarate <-> NADH + CO2 + Succinyl-CoA  (cytosol)
   Genes: sans:DK43_05535

iron reduction and absorption
1. RXN-9458.ce (rxn25583_c)
   2 Fe2+ [extracellular] <-> 2 Fe2+ [cytosol]

L-methionine biosynthesis IV (archaea)
1. rxn41427_c, EC 2.8.1.m
   2 Reduced-ferredoxins + 3 H+ + H2S + L-Aspartate4-semialdehyde <-> 2 Oxidized-ferredoxins + H2O + Homocysteine  (cytosol)

L-lysine biosynthesis I
1. L-Aspartate-4-Semialdehyde Hydro-Lyase (Adding Pyruvate And Cyclizing) (rxn01644_c), EC 4.2.1.52
   Pyruvate + L-Aspartate4-semialdehyde -> Dihydrodipicolinate + 2 H2O + H+  (cytosol)

assimilatory sulfate reduction II
1. SULFITE-REDUCTASE-FERREDOXIN-RXN (rxn27266_c), EC 1.8.7.1
   3 H2O + H2S + 6 Oxidized-ferredoxins <-> 6 H+ + Sulfite + 6 Reduced-ferredoxins  (cytosol)

hydrogen production I
1. bifurcating [FeFe] hydrogenase (rxn22535_c), EC 1.12.1.4
   2 H2 + NAD + 2 Oxidized-ferredoxins <-> NADH + 3 H+ + 2 Reduced-ferredoxins  (cytosol)

nitrite-dependent anaerobic methane oxidation
1. R09996 (rxn16842_c)
   2 NO <-> O2 + N2  (cytosol)

nitrogen fixation II (flavodoxin)
1. Reduced Flavodoxin:Dinitrogen Oxidoreductase (Atp-Hydrolysing) (rxn20288_c), EC 1.19.6.1
   H2O + ATP + 7 H+ + N2 + 6 Reduced-flavodoxins <-> ADP + Phosphate + 2 NH3 + 6 Oxidized-flavodoxins  (cytosol)

1,3-propanediol biosynthesis (engineered)
1. D-glucose transport in via proton symport (rxn05573_c)
   D-Glucose [extracellular] + H+ [extracellular] <-> D-Glucose [cytosol] + H+ [cytosol]